AGORA2 Streptococcus gallolyticus subsp gallolyticus TX20005: Pyrimidine catabolism
Organism: Streptococcus gallolyticus subsp gallolyticus TX20005
9 reactions and 12 genes.

- 2-Deoxy-5-hydroxymethylcytidine-5-diphosphate + ATP ⇌ 2-Deoxy-5-hydroxymethylcytidine-5-triphosphate + ADP in the cytosol. ATP:2-deoxy-5-hydroxymethylcytidine-5-diphosphate phosphotransferase, encoded by ndk.
- Cytidine + H2O + H+ → Ammonium + Uridine in the cytosol. Cytidine Deaminase (EC 3.5.4.5), encoded by HMPREF9352_RS02915. Rhea 16072; KEGG R01878; MetaNetX MNXR97039.
- phosphate + Uridine ⇌ alpha-D-Ribose 1-phosphate + uracil in the cytosol. Pyrimidine-Nucleoside Phosphorylase (Uracil) (EC 2.4.2.2, 2.4.2.3), encoded by HMPREF9352_RS02290. Rhea 24391; KEGG R01876; MetaNetX MNXR103377.
- dCMP + H2O + H+ → dUMP + Ammonium in the cytosol. dCMP deaminase irreversible, encoded by HMPREF9352_RS09030.
- Deoxycytidine + H2O + H+ → Deoxyuridine + Ammonium in the cytosol. Deoxycytidine Deaminase (EC 3.5.4.5), encoded by HMPREF9352_RS02915. Rhea 13436; KEGG R02485; MetaNetX MNXR97207.
- (S)-dihydroorotate + NAD+ → H+ + NADH + Orotate in the cytosol. NAD dependent dihydoorotic acid dehydrogenase, encoded by 545774.3.518_10.peg or 545774.3.519_11.peg.
- dUTP + H2O → dUMP + H+ + Diphosphate in the cytosol. DUTP Diphosphatase (EC 3.6.1.-, 3.6.1.23, 3.6.1.9), encoded by (FOC63_RS03120 or HMPREF9352_RS09980) or (HMPREF9352_RS01295 or FOC63_RS05545). Rhea 10251; KEGG R02100; MetaNetX MNXR97822.
- 5,6-dihydrouracil + NAD+ → H+ + NADH + uracil in the cytosol. 5, 6-Dihydrouracil:NAD+ Oxidoreductase (EC 1.3.1.1), encoded by HMPREF9352_RS06675 or FOC63_RS11070. MetaNetX MNXR5810.
- H+ + NADH + Thymine → 5,6-dihydrothymine + NAD+ in the cytosol. 5, 6-Dihydrothymine:NAD+ Oxidoreductase (EC 1.3.1.1), encoded by HMPREF9352_RS06675 or FOC63_RS11070. KEGG R01414; MetaNetX MNXR105323.

Genes: ndk, HMPREF9352_RS02915, HMPREF9352_RS09030, 545774.3.518_10.peg, 545774.3.519_11.peg, FOC63_RS03120, HMPREF9352_RS09980, HMPREF9352_RS01295, FOC63_RS05545, HMPREF9352_RS02290, HMPREF9352_RS06675, FOC63_RS11070